2702.528 (emmamglass/bacterialvaginosis_interactions), a genome-scale metabolic model of Gardnerella vaginalis: subsystems with one or two reactions
The model file names no subsystems; reactions are grouped by the subsystem or pathway that their identifiers have in BiGG, VMH, KEGG or MetaCyc, so a group may be only a fragment of its pathway.
Gene identifiers with a prefix, such as skl:C7J89_03680, appear to be sequence matches in KEGG and can belong to other species.

1. rxn03704, EC 1.13.11.2
   O2 + 3-Vinylcatechol => H+ + 2-Hydroxy-6-oxoocta-2,4,7-trienoate  (cytosol)
   Genes: skl:C7J89_03680
2. Acrylamidase, EC 3.5.1.4
   Acrylamide + H2O => Acrylate + NH3  (cytosol)
   Genes: lmu:LBLM1_05515 or lagg:B0E33_10030 or vei:Veis_0353
Subsystem: Styrene degradation

1. GALU, EC 2.7.7.9
   UTP + Glucose-1-phosphate <=> UDP-glucose + PPi  (cytosol)
   Genes: lre:Lreu_0372
2. 2,3-cis-polyol(DPN) dehydrogenase (C3-5), EC 1.1.1.9
   Xylitol + NAD <=> D-Lyxulose + NADH + H+  (cytosol)
   Genes: lko:ABN16_04195
Subsystem: Pentose and glucuronate interconversions

1. S-Methyl-5'-Thioadenosine Amidohydrolase, EC 3.5.4.31
   5-Methylthioadenosine + H2O + H+ <=> 5'-Deoxy-5'-methylthioinosine + NH3  (cytosol)
   Genes: hale:G3A49_01230
Subsystem: S-methyl-5'-thioadenosine degradation III

1. CTP:3-deoxy-D-manno-octulosonate cytidylyltransferase, EC 2.7.7.38
   CTP + KDO => CMP-KDO + PPi + H+  (cytosol)
   Genes: lyj:FKV23_08795
2. Udp-2,3-Bis(3-Hydroxytetradecanoyl)Glucosamine:2,3-Bis-(3-Hydroxytetradecanoyl)-Alpha-D-Glucosaminyl-1-Phosphate 2,3-Bis(3-Hydroxytetradecanoyl)-Glucosaminyltransferase, EC 2.4.1.182
   UDP-2,3-bis(3-hydroxytetradecanoyl)glucosamine + Lipid X <=> Lipid A disaccharide + UDP  (cytosol)
   Genes: bacc:BRDCF_p905
Subsystem: Lipopolysaccharide biosynthesis

1. L Tyrosine Carboxy Lyase Tyramine Forming, EC 4.1.1.25, 4.1.1.28
   L-Tyrosine + H+ => Tyramine + CO2  (cytosol)
   Genes: mme:Marme_2120
2. 3,4-Dihydroxyphenylglycolaldehyde Reductase, EC 1.1.1.1
   3,4-Dihydroxymandelaldehyde + NADH + H+ <=> 3,4-Dihydroxyphenylethyleneglycol + NAD  (cytosol)
   Genes: lrt:LRI_0429 or reh:H16_B1699 or lor:AYI71_04465 or lpd:AYR62_14205 or lre:Lreu_1589 or lrr:N134_08195
Subsystem: Tyrosine metabolism

1. Trichloroethanol:NAD+ oxidoreductase, EC 1.1.1.1
   Chloral hydrate + NADH + H+ <=> Trichloroethanol + H2O + NAD  (cytosol)
   Genes: lrt:LRI_0429 or reh:H16_B1699 or lpd:AYR62_14205 or lre:Lreu_1589 or lrr:N134_08195
Subsystem: Metabolism of xenobiotics by cytochrome P450

1. cis-3-Chloro-2-propene-1-ol:NAD+ oxidoreductase, EC 1.1.1.1
   cis-3-Chloro-2-propene-1-ol + NAD <=> cis-3-Chloroallyl aldehyde + NADH + H+  (cytosol)
   Genes: lrt:LRI_0429 or reh:H16_B1699 or lor:AYI71_04465 or lpd:AYR62_14205 or lre:Lreu_1589 or lrr:N134_08195
2. Reduced Ferredoxin:Acetylene Oxidoreductase (Atp-Hydrolysing), EC 1.18.6.1
   Ethyne + H2O + ATP + H+ + Reducedferredoxin <=> Ethylene + ADP + Phosphate + Oxidizedferredoxin  (cytosol)
   Genes: ttm:Tthe_1866
Subsystem: Chloroalkane and chloroalkene degradation

1. Alcohol:Nad+ Oxidoreductase, EC 1.1.1.1
   (2-Naphthyl)methanol + NAD <=> 2-Naphthaldehyde + NADH + H+  (cytosol)
   Genes: lrt:LRI_0429 or reh:H16_B1699 or lor:AYI71_04465 or lpd:AYR62_14205 or lre:Lreu_1589 or lrr:N134_08195
2. 1-Hydroxymethylnaphthalene:Nad+ Oxidoreductase, EC 1.1.1.1
   1-Naphthalenemethanol + NAD <=> 1-Naphthaldehyde + NADH + H+  (cytosol)
   Genes: lrt:LRI_0429 or reh:H16_B1699 or lor:AYI71_04465 or lpd:AYR62_14205 or lre:Lreu_1589 or lrr:N134_08195
Subsystem: Naphthalene degradation

1. Retinol Dehydrogenase, EC 1.1.1.1, 1.1.1.105
   Retinol + NAD <=> Retinal + NADH + H+  (cytosol)
   Genes: lrt:LRI_0429 or reh:H16_B1699 or lpd:AYR62_14205 or lre:Lreu_1589 or lrr:N134_08195
Subsystem: Retinol metabolism

1. 3-hydroxy-5-methylhex-4-enoyl-CoA:NAD+ oxidoreductase, EC 1.1.1.35
   3-Hydroxy-5-methylhex-4-enoyl-CoA + NAD <=> 5-Methyl-3-oxo-4-hexenoyl-CoA + NADH + H+  (cytosol)
   Genes: lor:AYI71_00225 or lru:HMPREF0538_21246
Subsystem: Geraniol degradation

1. Atech2, EC 4.2.1.119, 4.2.1.17, 4.2.1.55
   3-Hydroxybutanoyl-CoA <=> H2O + Crotonyl-CoA  (cytosol)
   Genes: dex:HWD60_13890
Subsystem: unsaturated, even numbered fatty acid beta-oxidation

1. (S)-3-Hydroxybutanoyl-CoA:NADP+ oxidoreductase, EC 1.1.1.157, 1.1.1.36
   3-Hydroxybutanoyl-CoA + NADP <=> NADPH + H+ + Acetoacetyl-CoA  (cytosol)
   Genes: lko:ABN16_06725 or lrf:LAR_0097
Subsystem: acetyl-CoA fermentation to butanoate II

1. Indole Acetamide Hydrolase, EC 3.5.1.4
   Indole-3-acetamide + H2O => Indoleacetate + NH3  (cytosol)
   Genes: lmu:LBLM1_05515 or lagg:B0E33_10030 or vei:Veis_0353
2. 2-Amino-3-carboxymuconate semialdehyde carboxy-lyase, EC 4.1.1.45
   2-Amino-3-carboxymuconate semialdehyde + H+ => 2-Aminomuconate semialdehyde + CO2  (cytosol)
   Genes: halg:HUG10_18735
Subsystem: Tryptophan metabolism

1. Adenylyl-Molybdopterin:Molybdate Molybdate Transferase (Amp-Forming), EC 2.10.1.1
   Molybdate + 5'-O-{[({[(5aR,8R,9aR)-2-amino-4-oxo-6-sulfanyl-7-sulfido-3,5,5a,8,9a,10-hexahydro-4H-pyrano[3,2-g]pteridin-8-yl]methoxy}phosphinato)oxy]phosphinato}adenosine + H+ <=> Mo-molybdopterin + H2O + AMP  (cytosol)
   Genes: lxl:KDY119_02433 or iva:Isova_2221 or aai:AARI_04680
Subsystem: molybdenum cofactor biosynthesis

1. ATP:lipoate adenylyltransferase, EC 2.7.7.63
   (R)-Lipoic acid + ATP => PPi + Lipoyl-AMP  (cytosol)
   Genes: lre:Lreu_1677 or lfb:C1X05_03470 or lff:LBFF_1894
2. rxn07585, EC 2.7.7.63
   Lipoyl-AMP + Apoprotein <=> Protein N6-(lipoyl)lysine + AMP + 2 H+  (cytosol)
   Genes: lre:Lreu_1677 or lfb:C1X05_03470 or lff:LBFF_1894
Subsystem: Lipoic acid metabolism

1. 5,10-methylenetetrahydromethanopterin:glycine hydroxymethyltransferase, EC 2.1.2.-, 2.1.2.1
   H4MPT + L-Serine <=> 5,10-Methylenetetrahydromethanopterin + H2O + Glycine  (cytosol)
   Genes: lae:LBAT_0323 or fnc:HMPREF0946_01282
2. (2S)-Lactyl-2-Diphospho-5'-Guanosine:7,8-Didemethyl-8-Hydroxy-5-Deazariboflavin Lactylphosphotransferase, EC 2.7.8.28
   7,8-didemethyl-8-hydroxy-5-deazariboflavin + lactyl-(2)-diphospho-(5')-guanosine => 10-[(2S,3S,4R)-5-{[(1S)-1-carboxylatoethyl phosphonato]oxy}-2,3,4-trihydroxypentyl]-8-hydroxy- 2,4-dioxo-2H,3H,4H,10H-pyrimido[4,5-b]quinolin-3-ide + H+ + GMP  (cytosol)
   Genes: mzi:HWN40_11685
Subsystem: Methane metabolism

1. Complex_II, EC 1.3.5.1
   Q + Succinate <=> Fumarate + QH2  (cytosol)
   Genes: lrt:LRI_0435
2. Fumarate Hydratase, EC 4.2.1.2
   L-Malate <=> H2O + Fumarate  (cytosol)
   Genes: lre:Lreu_1531
Subsystem: Citrate cycle (TCA cycle)

1. 4-imidazolone-5-propanoate amidohydrolase, EC 3.5.2.7
   4-Imidazolone-5-propanoate + H2O => N-Formimino-L-glutamate  (cytosol)
   Genes: ped:ING2D1G_0104
2. L-Histidine Carboxy-Lyase (Histamine-Forming), EC 4.1.1.22, 4.1.1.28
   L-Histidine + H+ => Histamine + CO2  (cytosol)
   Genes: lre:Lreu_1832
Subsystem: Histidine metabolism

1. 3-Ketolactose Hydrolase, EC 3.2.1.23
   3-Ketolactose + H2O <=> beta-D-Glucose + 3-Keto-beta-D-galactose  (cytosol)
   Genes: lrt:LRI_1651 or lru:HMPREF0538_21494 or tsc:TSC_c19250 or lrs:PX52LOC_03356
Subsystem: lactose degradation II

1. acetyl-CoA:demethylphosphinothricin N-acetyltransferase, EC 2.3.1.-, 2.3.1.183
   Demethylphosphinothricin + Acetyl-CoA <=> N-Adpt + CoA + H+  (cytosol)
   Genes: mmw:Mmwyl1_0488 or svc:STVA_27230
2. Phosphonoacetate phosphonohydrolase, EC 3.11.1.2
   Fosfonet + H2O => Phosphate + Acetate + H+  (cytosol)
   Genes: fpsz:AMR72_12790
Subsystem: Phosphonate and phosphinate metabolism

1. 3'-Phospho-5'-Adenylyl Sulfate 3'-Phosphohydrolase, EC 3.1.3.7
   H2O + 3-phosphoadenylylsulfate => Phosphate + APS  (cytosol)
   Genes: cspu:CGC55_00370 or lrt:LRI_1385 or aue:C5O00_00730
Subsystem: Sulfur metabolism

1. Pyruvate Dehydrogenase, EC 1.2.1.-, 1.2.1.M10, 1.2.4.1
   NAD + CoA + Pyruvate <=> NADH + CO2 + Acetyl-CoA  (cytosol)
   Genes: lre:Lreu_0631 or lre:Lreu_0634 or lrr:N134_03475 or lrr:N134_03480
Subsystem: pyruvate fermentation to acetate and lactate I

1. O3-Acetyl-L-serine acetate-lyase (adding hydrogen sulfide), EC 2.5.1.47
   O-Acetyl-L-serine + Selenide <=> Selenocysteine + Acetate  (cytosol)
   Genes: pfla:Pflav_073950
Subsystem: superpathway of seleno-compound metabolism

1. FMNH2:NAD+ oxidoreductase, EC 1.5.1.-, 1.5.1.29, 1.5.1.39
   NAD + FMNH2 <=> NADH + FMN + H+  (cytosol)
   Genes: ljo:LJ_0549 or lamy:B1745_06620
2. FMN reductase, EC 1.5.1.-, 1.5.1.29, 1.5.1.38
   NADPH + FMN + H+ <=> NADP + FMNH2  (cytosol)
   Genes: lor:AYI71_05030
Subsystem: Butirosin and neomycin biosynthesis

1. Phosphoenolpyruvate:glycerone phosphotransferase, EC 2.7.1.121
   Glycerone + Phosphoenolpyruvate => Pyruvate + Glycerone-phosphate  (cytosol)
   Genes: car:cauri_1453
Subsystem: glycerol degradation V

1. rxn07573, EC 1.1.1.-
   3-Oxostearoyl-CoA + NADPH + H+ <=> 3-Hydroxystearoyl-CoA + NADP  (cytosol)
   Genes: mar:MAE_12100 or lfe:LAF_0313 or spae:E2C16_07830 or sff:FOB90_00160
Subsystem: Biosynthesis of unsaturated fatty acids

1. 2-Oxoglutarate dehydrogenase complex, EC 1.2.1.M9, 1.2.4.2, 1.8.1.4
   NAD + CoA + 2-Oxoglutarate <=> NADH + CO2 + Succinyl-CoA  (cytosol)
   Genes: lre:Lreu_0634
Subsystem: superpathway of cytosolic glycolysis (plants), pyruvate dehydrogenase and TCA cycle

1. N-Acetyl-D-galactosaminyl-(N-acetylneuraminyl)-D-galactosyl-D- glucosylceramide N-acetylhexosaminohydrolase, EC 3.2.1.52
   GM2 + H2O <=> N-Acetyl-beta-D-galactosamine + GM3  (cytosol)
   Genes: vig:BKP57_05100
Subsystem: Glycosphingolipid biosynthesis - ganglio series

1. Glu-Trna(Gln):L-Glutamine Amido-Ligase(Adp-Forming), EC 6.3.5.7
   Glu-tRNA(Gln) + H2O + ATP + L-Glutamine <=> Gln-tRNA(Gln) + ADP + Phosphate + L-Glutamate + H+  (cytosol)
   Genes: tba:TERMP_00398 or lrt:LRI_0534 or lre:Lreu_1441 or lrr:N134_07930
2. Asp-tRNA(Asn):L-glutamine amido-ligase (ADP-forming), EC 6.3.5.6
   Asn-tRNA(Asn) + ADP + Phosphate + L-Glutamate + 2 H+ <=> Asp-tRNA(Asn) + H2O + ATP + L-Glutamine  (cytosol)
   Genes: lrt:LRI_0534 or lre:Lreu_1441 or lrr:N134_07930
Subsystem: Aminoacyl-tRNA biosynthesis

1. Hydroxymethylglutaryl Coa Synthase, Mitochondrial, EC 2.3.3.10, 4.1.3.5
   H2O + Acetyl-CoA + Acetoacetyl-CoA => CoA + H+ + HMG-CoA  (cytosol)
   Genes: lru:HMPREF0538_21931
Subsystem: Synthesis and degradation of ketone bodies

1. glutarate-semialdehyde:NAD+ oxidoreductase, EC 1.2.1.20
   5-Oxopentanoate + H2O + NAD <=> Glutarate + NADH + 2 H+  (cytosol)
   Genes: lor:AYI71_09195
Subsystem: Lysine degradation

1. (R)-Prunasin beta-D-glucohydrolase, EC 3.2.1.118
   H2O + (R)-Prunasin <=> Mandelonitrile + ALPHA-D-GLUCOSE  (cytosol)
   Genes: noa:BKM31_32915
2. amygdalin beta-glucosidase, EC 3.2.1.117
   (R)-Prunasin + ALPHA-D-GLUCOSE <=> (R)-Amygdalin + H2O  (cytosol)
   Genes: noa:BKM31_32915
Subsystem: Cyanoamino acid metabolism

1. Beta-D-Glucosyl-2-Coumarinate Glucohydrolase, EC 3.2.1.21
   beta-D-Glucosyl-2-coumarinate + H2O <=> 2-Coumarinate + beta-D-Glucose  (cytosol)
   Genes: noa:BKM31_32915
Subsystem: Phenylpropanoid biosynthesis

1. D-fructose-6-phosphate D-erythrose-4-phosphate-lyase (adding phosphate, acetyl-phosphate-forming), EC 4.1.2.22
   6-O-phosphonato-beta-D-fructofuranose + Phosphate => D-Erythrose4-phosphate + H2O + Acetylphosphate  (cytosol)
   Genes: lru:HMPREF0538_20863
2. Transketolase, Putative, EC 2.2.1.1
   D-fructose-6-phosphate + Glyceraldehyde3-phosphate <=> D-Xylulose5-phosphate + D-Erythrose4-phosphate  (cytosol)
   Genes: apv:Apar_0129
Subsystem: Carbon fixation in photosynthetic organisms

1. 1-deoxy-1-imino-D-erythrose 4-phosphate synthase, EC 2.2.1.1
   Aminofructose 6-phosphate + ribose-5-phosphate <=> Iminoerythrose 4-phosphate + Sedoheptulose7-phosphate  (cytosol)
   Genes: apv:Apar_0129
Subsystem: Biosynthesis of ansamycins

1. 4-isopropenyl-7-methyloxepan-2-one lactonohydrolase, EC 3.1.1.83
   (4S,7R)-4-Isopropenyl-7-methyl-2-oxo-oxepanone + H2O => (3S)-6-Hydroxy-3-isopropenyl-heptanoate + H+  (cytosol)
   Genes: bsd:BLASA_2177
Subsystem: Limonene and pinene degradation

1. epsilon-Caprolactone lactonohydrolase, EC 3.1.1.-, 3.1.1.17
   2-Oxepanone + H2O => 6-Hydroxyhexanoate + H+  (cytosol)
   Genes: bsd:BLASA_2177
Subsystem: Caprolactam degradation

1. Carbonic acid hydro-lyase, EC 4.2.1.1
   H+ + H2CO3 <=> H2O + CO2  (cytosol)
   Genes: fsy:FsymDg_3559
Subsystem: cyanate degradation

1. rxn46480_c, EC 2.1.2.11
   H2O + 3-Methyl-2-oxobutanoate + 5,10-Methylenetetrahydromethanopterin <=> 2-Dehydropantoate + H4MPT  (cytosol)
Subsystem: phosphopantothenate biosynthesis III (archaebacteria)

1. R09996
   2 NO <=> O2 + N2  (cytosol)
Subsystem: nitrite-dependent anaerobic methane oxidation

1. (R)-Aromatic Lactate Dehydrogenase, EC 1.1.1.222, 1.1.1.237
   NADH-P-OR-NOP + H+ + p-hydroxyphenylpyruvate <=> (R)-3-(4-Hydroxyphenyl)lactate + NAD(P)+  (cytosol)
Subsystem: rosmarinic acid biosynthesis I

1. rxn41427_c, EC 2.8.1.m
   2 Reduced-ferredoxins + 3 H+ + H2S + L-Aspartate4-semialdehyde <=> 2 Oxidized-ferredoxins + H2O + Homocysteine  (cytosol)
Subsystem: L-methionine biosynthesis IV (archaea)

1. RXN-2802
   2 H2O + Acetyl-CoA => CoA + Glyoxalate + 5 H+  (cytosol)
Subsystem: formaldehyde assimilation I (serine pathway)

1. squalene synthase, EC 2.5.1.21
   2 Farnesyldiphosphate + NADH-P-OR-NOP <=> Supraene + 2 PPi + H+ + NAD(P)+  (cytosol)
Subsystem: superpathway of ergosterol biosynthesis I

1. RXN-8284, EC 2.4.1.-
   Galactinol + Stachyose <=> Verbascose + L-Inositol  (cytosol)
Subsystem: ajugose biosynthesis I (galactinol-dependent)

1. Udp-N-Acetyl-D-Glucosamine:Undecaprenyl-Phosphate N-Acetyl-D-Glucosamine Phosphotransferase, EC 2.7.8.33
   UDP-N-acetylglucosamine + Undecaprenylphosphate <=> Undecaprenyl diphospho N-acetyl-glucosamine + UMP  (cytosol)
Subsystem: enterobacterial common antigen biosynthesis

1. Anthranilate Hydroxylase, EC 1.14.12.1
   O2 + 3 H+ + Anthranilate + NADH-P-OR-NOP <=> CO2 + NH3 + Catechol + NAD(P)+  (cytosol)
Subsystem: indole-3-acetate degradation

1. rxn42091_c
   L-2,4-Diaminobutyrate + 2 N5-formyl-N5-hydroxy-L-ornithine + 11 ATP + L-Glutamate + L-Lysine + L-Arginine + 2 L-Serine + L-Tyrosine + 2 L-Threonine <=> ferribactin + H2O + 11 PPi + 11 AMP + 22 H+  (cytosol)
2. RXN-11126
   2 N5-formyl-N5-hydroxy-L-ornithine + L-Glutamate + L-Lysine + L-Arginine + 2 L-Serine + L-Tyrosine + 2 L-Threonine + L-2,4-Diaminobutyrate <=> ferribactin + 12 H2O  (cytosol)
Subsystem: pyoverdine I biosynthesis

1. Udp-N-Acetyl-D-Mannosamine:N-Acetyl-Beta-D-Glucosaminyldiphosphoundecaprenol Beta-1,4-N-Acetylmannosaminyltransferase, EC 2.4.1.187
   Undecaprenyl diphospho N-acetyl-glucosamine + UDP-N-acetyl-D-mannosamine <=> N-Acetyl-beta-D-mannosaminyl-1,4-N-acetyl-D- glucosaminyldiphosphoundecaprenol + UDP  (cytosol)
Subsystem: poly(ribitol phosphate) wall teichoic acid biosynthesis I (B. subtilis)

1. SULFITE-REDUCTASE-FERREDOXIN-RXN, EC 1.8.7.1
   3 H2O + H2S + 6 Oxidized-ferredoxins <=> 6 H+ + Sulfite + 6 Reduced-ferredoxins  (cytosol)
Subsystem: assimilatory sulfate reduction II

1. Trans-Rxn0-239.Cp
   Nitrite [extracellular] + Nitrate [extracellular] <=> Nitrite [cytosol] + Nitrate [cytosol]
Subsystem: nitrate reduction I (denitrification)

1. Acyl-Coa:Sn-Glycerol-3-Phosphate 1-O-Acyltransferase, EC 2.3.1.15
   Glycerol-3-phosphate + strcoa <=> CoA + 1-octadecanoyl-sn-glycerol 3-phosphate  (cytosol)
Subsystem: superpathway of phospholipid biosynthesis I (bacteria)

1. RXN-9458.ce
   2 Fe2+ [extracellular] <=> 2 Fe2+ [cytosol]
Subsystem: iron reduction and absorption

1. bifurcating [FeFe] hydrogenase, EC 1.12.1.4
   NAD + 2 H2 + 2 Oxidized-ferredoxins <=> NADH + 3 H+ + 2 Reduced-ferredoxins  (cytosol)
Subsystem: hydrogen production I